A KEGG organism pathway
Organism: Paraburkholderia sp. DD10 (Prokaryotes > Bacteria > Betaproteobacteria > Paraburkholderia)
Derived from the reference map by orthology, which does not show that the pathway is active here.
Only part of this genome's gene assignments is listed here.

Reactions:
  But-2-enoyl-[acyl-carrier protein] => Butyryl-[acp]. Butyryl-[acp] + NAD+ <=> But-2-enoyl-[acyl-carrier protein] + NADH + H+ (R04429, EC 1.3.1.9). Catalysed by enoyl-[acyl-carrier protein] reductase I: fabI (ACOCG7_18805).
  But-2-enoyl-[acyl-carrier protein] => Butyryl-[acp]. Butyryl-[acp] + NADP+ <=> But-2-enoyl-[acyl-carrier protein] + NADPH + H+ (R04430, EC 1.3.1.10). Catalysed by enoyl-[acyl-carrier protein] reductase I: fabI.
  trans-Hex-2-enoyl-[acp] => Hexanoyl-[acp]. Hexanoyl-[acp] + NAD+ <=> trans-Hex-2-enoyl-[acp] + NADH + H+ (R04955, EC 1.3.1.9). Catalysed by enoyl-[acyl-carrier protein] reductase I: fabI.
  trans-Hex-2-enoyl-[acp] => Hexanoyl-[acp]. Hexanoyl-[acp] + NADP+ <=> trans-Hex-2-enoyl-[acp] + NADPH + H+ (R04956, EC 1.3.1.10). Catalysed by enoyl-[acyl-carrier protein] reductase I: fabI.
  trans-Oct-2-enoyl-[acp] => Octanoyl-[acp]. Octanoyl-[acp] + NAD+ <=> trans-Oct-2-enoyl-[acp] + NADH + H+ (R04958, EC 1.3.1.9). Catalysed by enoyl-[acyl-carrier protein] reductase I: fabI.
  trans-Oct-2-enoyl-[acp] => Octanoyl-[acp]. Octanoyl-[acp] + NADP+ <=> trans-Oct-2-enoyl-[acp] + NADPH + H+ (R04959, EC 1.3.1.10). Catalysed by enoyl-[acyl-carrier protein] reductase I: fabI.
  trans-Dec-2-enoyl-[acp] => Decanoyl-[acp]. Decanoyl-[acp] + NAD+ <=> trans-Dec-2-enoyl-[acp] + NADH + H+ (R04961, EC 1.3.1.9). Catalysed by enoyl-[acyl-carrier protein] reductase I: fabI.
  trans-Dec-2-enoyl-[acp] => Decanoyl-[acp]. Decanoyl-[acp] + NADP+ <=> trans-Dec-2-enoyl-[acp] + NADPH + H+ (R04962, EC 1.3.1.10). Catalysed by enoyl-[acyl-carrier protein] reductase I: fabI.
  trans-Dodec-2-enoyl-[acp] => Dodecanoyl-[acyl-carrier protein]. Dodecanoyl-[acyl-carrier protein] + NAD+ <=> trans-Dodec-2-enoyl-[acp] + NADH + H+ (R04724, EC 1.3.1.9). Catalysed by enoyl-[acyl-carrier protein] reductase I: fabI.
  trans-Dodec-2-enoyl-[acp] => Dodecanoyl-[acyl-carrier protein]. Dodecanoyl-[acyl-carrier protein] + NADP+ <=> trans-Dodec-2-enoyl-[acp] + NADPH + H+ (R04725, EC 1.3.1.10). Catalysed by enoyl-[acyl-carrier protein] reductase I: fabI.
  trans-Tetradec-2-enoyl-[acp] => Tetradecanoyl-[acp]. Tetradecanoyl-[acp] + NAD+ <=> trans-Tetradec-2-enoyl-[acp] + NADH + H+ (R04966, EC 1.3.1.9). Catalysed by enoyl-[acyl-carrier protein] reductase I: fabI.
  trans-Tetradec-2-enoyl-[acp] => Tetradecanoyl-[acp]. Tetradecanoyl-[acp] + NADP+ <=> trans-Tetradec-2-enoyl-[acp] + NADPH + H+ (R04967, EC 1.3.1.10). Catalysed by enoyl-[acyl-carrier protein] reductase I: fabI.
  trans-Hexadec-2-enoyl-[acp] => Hexadecanoyl-[acp]. Hexadecanoyl-[acp] + NAD+ <=> trans-Hexadec-2-enoyl-[acp] + NADH + H+ (R04969, EC 1.3.1.9). Catalysed by enoyl-[acyl-carrier protein] reductase I: fabI.
  trans-Hexadec-2-enoyl-[acp] => Hexadecanoyl-[acp]. Hexadecanoyl-[acp] + NADP+ <=> trans-Hexadec-2-enoyl-[acp] + NADPH + H+ (R04970, EC 1.3.1.10). Catalysed by enoyl-[acyl-carrier protein] reductase I: fabI.
  Acetyl-CoA => Malonyl-CoA. ATP + Acetyl-CoA + HCO3- <=> ADP + Orthophosphate + Malonyl-CoA (R00742, EC 6.4.1.2). Catalysed by acetyl-CoA carboxylase, biotin carboxylase subunit: accC (ACOCG7_28225); acetyl-CoA carboxylase carboxyl transferase subunit beta: accD (ACOCG7_14790).
  (2E)-Octadecenoyl-[acp] => Octadecanoyl-[acyl-carrier protein]. (2E)-Octadecenoyl-[acp] + NADH + H+ <=> Octadecanoyl-[acyl-carrier protein] + NAD+ (R07765, EC 1.3.1.9). Catalysed by enoyl-[acyl-carrier protein] reductase I: fabI.

Name of this pathway: Fatty acid metabolism - Paraburkholderia sp. DD10
KEGG pathway padd01212
Class: Pathway map
